One subsystem of 861.5 (emmamglass/Bacterial_Pathogens_GENRE_Database), a genome-scale metabolic model of Fusobacterium ulcerans: 5 reactions and 11 genes.
The model file names no subsystems; reactions are grouped by the subsystem or pathway that their identifiers have in BiGG, VMH, KEGG or MetaCyc, so a group may be only a fragment of its pathway.
Gene identifiers with a prefix, such as ful:C4N20_03530, appear to be sequence matches in KEGG and can belong to other species.

1. D-Glucarate hydro-lyase, EC 4.2.1.40
   D-Glucarate <=> 5-Dehydro-4-deoxy-D-glucarate + H2O  (cytosol)
   Genes: ful:C4N20_03530 or ful:C4N20_13370

2. D-glucarate hydro-lyase, EC 4.2.1.40
   D-Glucarate <=> 2-Dehydro-3-deoxy-D-glucarate + H2O  (cytosol)
   Genes: ful:C4N20_03530 or ful:C4N20_13370

3. rxn07486, EC 2.7.1.69
   L-Ascorbate + Protein N-pros-phosphohistidine <=> L-Ascorbate 6-phosphate + Protein histidine  (cytosol)
   Genes: ful:C4N20_05165 or ful:C4N20_05160 or pih:UB51_09680 or carc:NY10_898 or bcir:C2I06_15950 or dpm:FNV33_02195 or ful:C4N20_05155

4. D-galactarate hydro-lyase, EC 4.2.1.42
   D-Mucic acid => H2O + 5-Dehydro-4-deoxy-D-glucarate  (cytosol)
   Genes: ful:C4N20_03555

5. L-Galactose:Nad+ 1-Oxidoreductase, EC 1.1.1.122, 1.1.1.316
   L-Galactose + NAD <=> L-Galactono-1,4-lactone + NADH + H+  (cytosol)
   Genes: pmai:CF386_09425

Genes: ful:C4N20_03530, ful:C4N20_13370, ful:C4N20_05165, ful:C4N20_05160, pih:UB51_09680, carc:NY10_898, bcir:C2I06_15950, dpm:FNV33_02195, ful:C4N20_05155, ful:C4N20_03555, pmai:CF386_09425

Subsystem: Ascorbate and aldarate metabolism